One subsystem of ecModel_batch (SysBioChalmers/EnzymeConstrained_humanModels), a genome-scale metabolic model of Homo sapiens: 321 reactions and 29 genes (part 1 of 3).

1. HMR_6447
   13-carboxy-gamma-tocotrienol + ATP + CoA + 3 H+ + H2O + NAD+ + O2 => 11-carboxy-gamma-tocotrienol + AMP + H2O2 + NADH + PPi + propanoyl-CoA  (mitochondria)

2. (arm)
   11-carboxy-gamma-tocotrienol + ATP + CoA + H+ + H2O + NAD+ + O2 => pmet_HMR_6448  (mitochondria)
   Genes: ACAA1 or HSD17B10 or HADHA or ACOX3 or ACOT7 or ACOT8 or DECR1 or ACOT2 or ECHS1 or SLC27A1 or HSD17B4 or HADHB or HADH or AASDH or ACOX1 or ACSF2 or SLC27A4 or ACAA2 or ECI1 or ACSF3 or ACOT1 or ECI2 or AMACR or DECR2

3. (No1)
   1.8769e-05 prot_P09110 [extracellular] + pmet_HMR_6448 [mitochondria] => 9-carboxy-gamma-tocotrienol [mitochondria] + acetyl-CoA [mitochondria] + AMP [mitochondria] + H2O2 [mitochondria] + NADH [mitochondria] + PPi [mitochondria]
   Genes: ACAA1

4. (arm)
   9-carboxy-gamma-tocotrienol + ATP + CoA + 3 H+ + H2O + NAD+ + O2 => pmet_HMR_6450  (mitochondria)
   Genes: ACAA1 or HSD17B10 or HADHA or ACOX3 or ACOT7 or ACOT8 or ACOT2 or ECHS1 or SLC27A1 or HSD17B4 or HADHB or HADH or AASDH or ACOX1 or ACSF2 or SLC27A4 or ACAA2 or ACSF3 or ACOT1 or AMACR

5. (No1)
   1.8769e-05 prot_P09110 [extracellular] + pmet_HMR_6450 [mitochondria] => 7-carboxy-gamma-tocotrienol [mitochondria] + AMP [mitochondria] + H2O2 [mitochondria] + NADH [mitochondria] + PPi [mitochondria] + propanoyl-CoA [mitochondria]
   Genes: ACAA1

6. (arm)
   7-carboxy-gamma-tocotrienol + ATP + CoA + 3 H+ + H2O + NAD+ + O2 => pmet_HMR_6451  (mitochondria)
   Genes: ACAA1 or HSD17B10 or HADHA or ACOX3 or ACOT7 or ACOT8 or DECR1 or ACOT2 or ECHS1 or SLC27A1 or HSD17B4 or HADHB or HADH or AASDH or ACOX1 or ACSF2 or SLC27A4 or ACAA2 or ECI1 or ACSF3 or ACOT1 or ECI2 or AMACR or DECR2

7. (No1)
   1.8769e-05 prot_P09110 [extracellular] + pmet_HMR_6451 [mitochondria] => 5-carboxy-gamma-chromanol [mitochondria] + acetyl-CoA [mitochondria] + AMP [mitochondria] + H2O2 [mitochondria] + NADH [mitochondria] + PPi [mitochondria]
   Genes: ACAA1

8. (arm)
   5-carboxy-gamma-chromanol + ATP + CoA + H+ + H2O + NAD+ + O2 => pmet_HMR_6453  (mitochondria)
   Genes: ACAA1 or HSD17B10 or HADHA or ACOX3 or ACOT7 or ACOT8 or ACOT2 or ECHS1 or SLC27A1 or HSD17B4 or HADHB or HADH or AASDH or ACOX1 or ACSF2 or SLC27A4 or ACAA2 or ACSF3 or ACOT1 or AMACR

9. (No1)
   1.8769e-05 prot_P09110 [extracellular] + pmet_HMR_6453 [mitochondria] => AMP [mitochondria] + gamma-carboxyethyl-hydroxychroman [mitochondria] + H2O2 [mitochondria] + NADH [mitochondria] + PPi [mitochondria] + propanoyl-CoA [mitochondria]
   Genes: ACAA1

10. (No2)
   1.5288e-07 prot_Q99714 [extracellular] + pmet_HMR_6453 [mitochondria] => AMP [mitochondria] + gamma-carboxyethyl-hydroxychroman [mitochondria] + H2O2 [mitochondria] + NADH [mitochondria] + PPi [mitochondria] + propanoyl-CoA [mitochondria]
   Genes: HSD17B10

11. (No3)
   2.3837e-06 prot_P40939 [extracellular] + pmet_HMR_6453 [mitochondria] => AMP [mitochondria] + gamma-carboxyethyl-hydroxychroman [mitochondria] + H2O2 [mitochondria] + NADH [mitochondria] + PPi [mitochondria] + propanoyl-CoA [mitochondria]
   Genes: HADHA

12. (No4)
   12.8601 prot_O15254 [extracellular] + pmet_HMR_6453 [mitochondria] => AMP [mitochondria] + gamma-carboxyethyl-hydroxychroman [mitochondria] + H2O2 [mitochondria] + NADH [mitochondria] + PPi [mitochondria] + propanoyl-CoA [mitochondria]
   Genes: ACOX3

13. (No5)
   8.4175e-07 prot_O00154 [extracellular] + pmet_HMR_6453 [mitochondria] => AMP [mitochondria] + gamma-carboxyethyl-hydroxychroman [mitochondria] + H2O2 [mitochondria] + NADH [mitochondria] + PPi [mitochondria] + propanoyl-CoA [mitochondria]
   Genes: ACOT7

14. (No6)
   1.5964e-07 prot_O14734 [extracellular] + pmet_HMR_6453 [mitochondria] => AMP [mitochondria] + gamma-carboxyethyl-hydroxychroman [mitochondria] + H2O2 [mitochondria] + NADH [mitochondria] + PPi [mitochondria] + propanoyl-CoA [mitochondria]
   Genes: ACOT8

15. (No7)
   8.4175e-07 prot_P49753 [extracellular] + pmet_HMR_6453 [mitochondria] => AMP [mitochondria] + gamma-carboxyethyl-hydroxychroman [mitochondria] + H2O2 [mitochondria] + NADH [mitochondria] + PPi [mitochondria] + propanoyl-CoA [mitochondria]
   Genes: ACOT2

16. (No8)
   4.9017e-08 prot_P30084 [extracellular] + pmet_HMR_6453 [mitochondria] => AMP [mitochondria] + gamma-carboxyethyl-hydroxychroman [mitochondria] + H2O2 [mitochondria] + NADH [mitochondria] + PPi [mitochondria] + propanoyl-CoA [mitochondria]
   Genes: ECHS1

17. (No9)
   4.6296e-05 prot_Q6PCB7 [extracellular] + pmet_HMR_6453 [mitochondria] => AMP [mitochondria] + gamma-carboxyethyl-hydroxychroman [mitochondria] + H2O2 [mitochondria] + NADH [mitochondria] + PPi [mitochondria] + propanoyl-CoA [mitochondria]
   Genes: SLC27A1

18. (No10)
   1.4172e-06 prot_P51659 [extracellular] + pmet_HMR_6453 [mitochondria] => AMP [mitochondria] + gamma-carboxyethyl-hydroxychroman [mitochondria] + H2O2 [mitochondria] + NADH [mitochondria] + PPi [mitochondria] + propanoyl-CoA [mitochondria]
   Genes: HSD17B4

19. (No11)
   1.8769e-05 prot_P55084 [extracellular] + pmet_HMR_6453 [mitochondria] => AMP [mitochondria] + gamma-carboxyethyl-hydroxychroman [mitochondria] + H2O2 [mitochondria] + NADH [mitochondria] + PPi [mitochondria] + propanoyl-CoA [mitochondria]
   Genes: HADHB

20. (No12)
   1.5288e-07 prot_Q16836 [extracellular] + pmet_HMR_6453 [mitochondria] => AMP [mitochondria] + gamma-carboxyethyl-hydroxychroman [mitochondria] + H2O2 [mitochondria] + NADH [mitochondria] + PPi [mitochondria] + propanoyl-CoA [mitochondria]
   Genes: HADH

21. (No13)
   4.6296e-05 prot_Q4L235 [extracellular] + pmet_HMR_6453 [mitochondria] => AMP [mitochondria] + gamma-carboxyethyl-hydroxychroman [mitochondria] + H2O2 [mitochondria] + NADH [mitochondria] + PPi [mitochondria] + propanoyl-CoA [mitochondria]
   Genes: AASDH

22. (No14)
   12.8601 prot_Q15067 [extracellular] + pmet_HMR_6453 [mitochondria] => AMP [mitochondria] + gamma-carboxyethyl-hydroxychroman [mitochondria] + H2O2 [mitochondria] + NADH [mitochondria] + PPi [mitochondria] + propanoyl-CoA [mitochondria]
   Genes: ACOX1

23. (No15)
   4.6296e-05 prot_Q96CM8 [extracellular] + pmet_HMR_6453 [mitochondria] => AMP [mitochondria] + gamma-carboxyethyl-hydroxychroman [mitochondria] + H2O2 [mitochondria] + NADH [mitochondria] + PPi [mitochondria] + propanoyl-CoA [mitochondria]
   Genes: ACSF2

24. (No16)
   4.6296e-05 prot_Q6P1M0 [extracellular] + pmet_HMR_6453 [mitochondria] => AMP [mitochondria] + gamma-carboxyethyl-hydroxychroman [mitochondria] + H2O2 [mitochondria] + NADH [mitochondria] + PPi [mitochondria] + propanoyl-CoA [mitochondria]
   Genes: SLC27A4

25. (No17)
   1.8769e-05 prot_P42765 [extracellular] + pmet_HMR_6453 [mitochondria] => AMP [mitochondria] + gamma-carboxyethyl-hydroxychroman [mitochondria] + H2O2 [mitochondria] + NADH [mitochondria] + PPi [mitochondria] + propanoyl-CoA [mitochondria]
   Genes: ACAA2

26. (No18)
   4.6296e-05 prot_Q4G176 [extracellular] + pmet_HMR_6453 [mitochondria] => AMP [mitochondria] + gamma-carboxyethyl-hydroxychroman [mitochondria] + H2O2 [mitochondria] + NADH [mitochondria] + PPi [mitochondria] + propanoyl-CoA [mitochondria]
   Genes: ACSF3

27. (No19)
   8.4175e-07 prot_Q86TX2 [extracellular] + pmet_HMR_6453 [mitochondria] => AMP [mitochondria] + gamma-carboxyethyl-hydroxychroman [mitochondria] + H2O2 [mitochondria] + NADH [mitochondria] + PPi [mitochondria] + propanoyl-CoA [mitochondria]
   Genes: ACOT1

28. (No20)
   4.5612e-06 prot_Q9UHK6 [extracellular] + pmet_HMR_6453 [mitochondria] => AMP [mitochondria] + gamma-carboxyethyl-hydroxychroman [mitochondria] + H2O2 [mitochondria] + NADH [mitochondria] + PPi [mitochondria] + propanoyl-CoA [mitochondria]
   Genes: AMACR

29. (No2)
   1.5288e-07 prot_Q99714 [extracellular] + pmet_HMR_6451 [mitochondria] => 5-carboxy-gamma-chromanol [mitochondria] + acetyl-CoA [mitochondria] + AMP [mitochondria] + H2O2 [mitochondria] + NADH [mitochondria] + PPi [mitochondria]
   Genes: HSD17B10

30. (No3)
   2.3837e-06 prot_P40939 [extracellular] + pmet_HMR_6451 [mitochondria] => 5-carboxy-gamma-chromanol [mitochondria] + acetyl-CoA [mitochondria] + AMP [mitochondria] + H2O2 [mitochondria] + NADH [mitochondria] + PPi [mitochondria]
   Genes: HADHA

31. (No4)
   12.8601 prot_O15254 [extracellular] + pmet_HMR_6451 [mitochondria] => 5-carboxy-gamma-chromanol [mitochondria] + acetyl-CoA [mitochondria] + AMP [mitochondria] + H2O2 [mitochondria] + NADH [mitochondria] + PPi [mitochondria]
   Genes: ACOX3

32. (No5)
   8.4175e-07 prot_O00154 [extracellular] + pmet_HMR_6451 [mitochondria] => 5-carboxy-gamma-chromanol [mitochondria] + acetyl-CoA [mitochondria] + AMP [mitochondria] + H2O2 [mitochondria] + NADH [mitochondria] + PPi [mitochondria]
   Genes: ACOT7

33. (No6)
   1.5964e-07 prot_O14734 [extracellular] + pmet_HMR_6451 [mitochondria] => 5-carboxy-gamma-chromanol [mitochondria] + acetyl-CoA [mitochondria] + AMP [mitochondria] + H2O2 [mitochondria] + NADH [mitochondria] + PPi [mitochondria]
   Genes: ACOT8

34. (No7)
   6.4094e-05 prot_Q16698 [extracellular] + pmet_HMR_6451 [mitochondria] => 5-carboxy-gamma-chromanol [mitochondria] + acetyl-CoA [mitochondria] + AMP [mitochondria] + H2O2 [mitochondria] + NADH [mitochondria] + PPi [mitochondria]
   Genes: DECR1

35. (No8)
   8.4175e-07 prot_P49753 [extracellular] + pmet_HMR_6451 [mitochondria] => 5-carboxy-gamma-chromanol [mitochondria] + acetyl-CoA [mitochondria] + AMP [mitochondria] + H2O2 [mitochondria] + NADH [mitochondria] + PPi [mitochondria]
   Genes: ACOT2

36. (No9)
   4.9017e-08 prot_P30084 [extracellular] + pmet_HMR_6451 [mitochondria] => 5-carboxy-gamma-chromanol [mitochondria] + acetyl-CoA [mitochondria] + AMP [mitochondria] + H2O2 [mitochondria] + NADH [mitochondria] + PPi [mitochondria]
   Genes: ECHS1

37. (No10)
   4.6296e-05 prot_Q6PCB7 [extracellular] + pmet_HMR_6451 [mitochondria] => 5-carboxy-gamma-chromanol [mitochondria] + acetyl-CoA [mitochondria] + AMP [mitochondria] + H2O2 [mitochondria] + NADH [mitochondria] + PPi [mitochondria]
   Genes: SLC27A1

38. (No11)
   1.4172e-06 prot_P51659 [extracellular] + pmet_HMR_6451 [mitochondria] => 5-carboxy-gamma-chromanol [mitochondria] + acetyl-CoA [mitochondria] + AMP [mitochondria] + H2O2 [mitochondria] + NADH [mitochondria] + PPi [mitochondria]
   Genes: HSD17B4

39. (No12)
   1.8769e-05 prot_P55084 [extracellular] + pmet_HMR_6451 [mitochondria] => 5-carboxy-gamma-chromanol [mitochondria] + acetyl-CoA [mitochondria] + AMP [mitochondria] + H2O2 [mitochondria] + NADH [mitochondria] + PPi [mitochondria]
   Genes: HADHB

40. (No13)
   1.5288e-07 prot_Q16836 [extracellular] + pmet_HMR_6451 [mitochondria] => 5-carboxy-gamma-chromanol [mitochondria] + acetyl-CoA [mitochondria] + AMP [mitochondria] + H2O2 [mitochondria] + NADH [mitochondria] + PPi [mitochondria]
   Genes: HADH

41. (No14)
   4.6296e-05 prot_Q4L235 [extracellular] + pmet_HMR_6451 [mitochondria] => 5-carboxy-gamma-chromanol [mitochondria] + acetyl-CoA [mitochondria] + AMP [mitochondria] + H2O2 [mitochondria] + NADH [mitochondria] + PPi [mitochondria]
   Genes: AASDH

42. (No15)
   12.8601 prot_Q15067 [extracellular] + pmet_HMR_6451 [mitochondria] => 5-carboxy-gamma-chromanol [mitochondria] + acetyl-CoA [mitochondria] + AMP [mitochondria] + H2O2 [mitochondria] + NADH [mitochondria] + PPi [mitochondria]
   Genes: ACOX1

43. (No16)
   4.6296e-05 prot_Q96CM8 [extracellular] + pmet_HMR_6451 [mitochondria] => 5-carboxy-gamma-chromanol [mitochondria] + acetyl-CoA [mitochondria] + AMP [mitochondria] + H2O2 [mitochondria] + NADH [mitochondria] + PPi [mitochondria]
   Genes: ACSF2

44. (No17)
   4.6296e-05 prot_Q6P1M0 [extracellular] + pmet_HMR_6451 [mitochondria] => 5-carboxy-gamma-chromanol [mitochondria] + acetyl-CoA [mitochondria] + AMP [mitochondria] + H2O2 [mitochondria] + NADH [mitochondria] + PPi [mitochondria]
   Genes: SLC27A4

45. (No18)
   1.8769e-05 prot_P42765 [extracellular] + pmet_HMR_6451 [mitochondria] => 5-carboxy-gamma-chromanol [mitochondria] + acetyl-CoA [mitochondria] + AMP [mitochondria] + H2O2 [mitochondria] + NADH [mitochondria] + PPi [mitochondria]
   Genes: ACAA2

46. (No19)
   1.0175e-05 prot_P42126 [extracellular] + pmet_HMR_6451 [mitochondria] => 5-carboxy-gamma-chromanol [mitochondria] + acetyl-CoA [mitochondria] + AMP [mitochondria] + H2O2 [mitochondria] + NADH [mitochondria] + PPi [mitochondria]
   Genes: ECI1

47. (No20)
   4.6296e-05 prot_Q4G176 [extracellular] + pmet_HMR_6451 [mitochondria] => 5-carboxy-gamma-chromanol [mitochondria] + acetyl-CoA [mitochondria] + AMP [mitochondria] + H2O2 [mitochondria] + NADH [mitochondria] + PPi [mitochondria]
   Genes: ACSF3

48. (No21)
   8.4175e-07 prot_Q86TX2 [extracellular] + pmet_HMR_6451 [mitochondria] => 5-carboxy-gamma-chromanol [mitochondria] + acetyl-CoA [mitochondria] + AMP [mitochondria] + H2O2 [mitochondria] + NADH [mitochondria] + PPi [mitochondria]
   Genes: ACOT1

49. (No22)
   1.0175e-05 prot_O75521 [extracellular] + pmet_HMR_6451 [mitochondria] => 5-carboxy-gamma-chromanol [mitochondria] + acetyl-CoA [mitochondria] + AMP [mitochondria] + H2O2 [mitochondria] + NADH [mitochondria] + PPi [mitochondria]
   Genes: ECI2

50. (No23)
   4.5612e-06 prot_Q9UHK6 [extracellular] + pmet_HMR_6451 [mitochondria] => 5-carboxy-gamma-chromanol [mitochondria] + acetyl-CoA [mitochondria] + AMP [mitochondria] + H2O2 [mitochondria] + NADH [mitochondria] + PPi [mitochondria]
   Genes: AMACR

51. (No24)
   6.4094e-05 prot_Q9NUI1 [extracellular] + pmet_HMR_6451 [mitochondria] => 5-carboxy-gamma-chromanol [mitochondria] + acetyl-CoA [mitochondria] + AMP [mitochondria] + H2O2 [mitochondria] + NADH [mitochondria] + PPi [mitochondria]
   Genes: DECR2

52. (No2)
   1.5288e-07 prot_Q99714 [extracellular] + pmet_HMR_6450 [mitochondria] => 7-carboxy-gamma-tocotrienol [mitochondria] + AMP [mitochondria] + H2O2 [mitochondria] + NADH [mitochondria] + PPi [mitochondria] + propanoyl-CoA [mitochondria]
   Genes: HSD17B10

53. (No3)
   2.3837e-06 prot_P40939 [extracellular] + pmet_HMR_6450 [mitochondria] => 7-carboxy-gamma-tocotrienol [mitochondria] + AMP [mitochondria] + H2O2 [mitochondria] + NADH [mitochondria] + PPi [mitochondria] + propanoyl-CoA [mitochondria]
   Genes: HADHA

54. (No4)
   12.8601 prot_O15254 [extracellular] + pmet_HMR_6450 [mitochondria] => 7-carboxy-gamma-tocotrienol [mitochondria] + AMP [mitochondria] + H2O2 [mitochondria] + NADH [mitochondria] + PPi [mitochondria] + propanoyl-CoA [mitochondria]
   Genes: ACOX3

55. (No5)
   8.4175e-07 prot_O00154 [extracellular] + pmet_HMR_6450 [mitochondria] => 7-carboxy-gamma-tocotrienol [mitochondria] + AMP [mitochondria] + H2O2 [mitochondria] + NADH [mitochondria] + PPi [mitochondria] + propanoyl-CoA [mitochondria]
   Genes: ACOT7

56. (No6)
   1.5964e-07 prot_O14734 [extracellular] + pmet_HMR_6450 [mitochondria] => 7-carboxy-gamma-tocotrienol [mitochondria] + AMP [mitochondria] + H2O2 [mitochondria] + NADH [mitochondria] + PPi [mitochondria] + propanoyl-CoA [mitochondria]
   Genes: ACOT8

57. (No7)
   8.4175e-07 prot_P49753 [extracellular] + pmet_HMR_6450 [mitochondria] => 7-carboxy-gamma-tocotrienol [mitochondria] + AMP [mitochondria] + H2O2 [mitochondria] + NADH [mitochondria] + PPi [mitochondria] + propanoyl-CoA [mitochondria]
   Genes: ACOT2

58. (No8)
   4.9017e-08 prot_P30084 [extracellular] + pmet_HMR_6450 [mitochondria] => 7-carboxy-gamma-tocotrienol [mitochondria] + AMP [mitochondria] + H2O2 [mitochondria] + NADH [mitochondria] + PPi [mitochondria] + propanoyl-CoA [mitochondria]
   Genes: ECHS1

59. (No9)
   4.6296e-05 prot_Q6PCB7 [extracellular] + pmet_HMR_6450 [mitochondria] => 7-carboxy-gamma-tocotrienol [mitochondria] + AMP [mitochondria] + H2O2 [mitochondria] + NADH [mitochondria] + PPi [mitochondria] + propanoyl-CoA [mitochondria]
   Genes: SLC27A1

60. (No10)
   1.4172e-06 prot_P51659 [extracellular] + pmet_HMR_6450 [mitochondria] => 7-carboxy-gamma-tocotrienol [mitochondria] + AMP [mitochondria] + H2O2 [mitochondria] + NADH [mitochondria] + PPi [mitochondria] + propanoyl-CoA [mitochondria]
   Genes: HSD17B4

61. (No11)
   1.8769e-05 prot_P55084 [extracellular] + pmet_HMR_6450 [mitochondria] => 7-carboxy-gamma-tocotrienol [mitochondria] + AMP [mitochondria] + H2O2 [mitochondria] + NADH [mitochondria] + PPi [mitochondria] + propanoyl-CoA [mitochondria]
   Genes: HADHB

62. (No12)
   1.5288e-07 prot_Q16836 [extracellular] + pmet_HMR_6450 [mitochondria] => 7-carboxy-gamma-tocotrienol [mitochondria] + AMP [mitochondria] + H2O2 [mitochondria] + NADH [mitochondria] + PPi [mitochondria] + propanoyl-CoA [mitochondria]
   Genes: HADH

63. (No13)
   4.6296e-05 prot_Q4L235 [extracellular] + pmet_HMR_6450 [mitochondria] => 7-carboxy-gamma-tocotrienol [mitochondria] + AMP [mitochondria] + H2O2 [mitochondria] + NADH [mitochondria] + PPi [mitochondria] + propanoyl-CoA [mitochondria]
   Genes: AASDH

64. (No14)
   12.8601 prot_Q15067 [extracellular] + pmet_HMR_6450 [mitochondria] => 7-carboxy-gamma-tocotrienol [mitochondria] + AMP [mitochondria] + H2O2 [mitochondria] + NADH [mitochondria] + PPi [mitochondria] + propanoyl-CoA [mitochondria]
   Genes: ACOX1

65. (No15)
   4.6296e-05 prot_Q96CM8 [extracellular] + pmet_HMR_6450 [mitochondria] => 7-carboxy-gamma-tocotrienol [mitochondria] + AMP [mitochondria] + H2O2 [mitochondria] + NADH [mitochondria] + PPi [mitochondria] + propanoyl-CoA [mitochondria]
   Genes: ACSF2

66. (No16)
   4.6296e-05 prot_Q6P1M0 [extracellular] + pmet_HMR_6450 [mitochondria] => 7-carboxy-gamma-tocotrienol [mitochondria] + AMP [mitochondria] + H2O2 [mitochondria] + NADH [mitochondria] + PPi [mitochondria] + propanoyl-CoA [mitochondria]
   Genes: SLC27A4

67. (No17)
   1.8769e-05 prot_P42765 [extracellular] + pmet_HMR_6450 [mitochondria] => 7-carboxy-gamma-tocotrienol [mitochondria] + AMP [mitochondria] + H2O2 [mitochondria] + NADH [mitochondria] + PPi [mitochondria] + propanoyl-CoA [mitochondria]
   Genes: ACAA2

68. (No18)
   4.6296e-05 prot_Q4G176 [extracellular] + pmet_HMR_6450 [mitochondria] => 7-carboxy-gamma-tocotrienol [mitochondria] + AMP [mitochondria] + H2O2 [mitochondria] + NADH [mitochondria] + PPi [mitochondria] + propanoyl-CoA [mitochondria]
   Genes: ACSF3

69. (No19)
   8.4175e-07 prot_Q86TX2 [extracellular] + pmet_HMR_6450 [mitochondria] => 7-carboxy-gamma-tocotrienol [mitochondria] + AMP [mitochondria] + H2O2 [mitochondria] + NADH [mitochondria] + PPi [mitochondria] + propanoyl-CoA [mitochondria]
   Genes: ACOT1

70. (No20)
   4.5612e-06 prot_Q9UHK6 [extracellular] + pmet_HMR_6450 [mitochondria] => 7-carboxy-gamma-tocotrienol [mitochondria] + AMP [mitochondria] + H2O2 [mitochondria] + NADH [mitochondria] + PPi [mitochondria] + propanoyl-CoA [mitochondria]
   Genes: AMACR

71. (No2)
   1.5288e-07 prot_Q99714 [extracellular] + pmet_HMR_6448 [mitochondria] => 9-carboxy-gamma-tocotrienol [mitochondria] + acetyl-CoA [mitochondria] + AMP [mitochondria] + H2O2 [mitochondria] + NADH [mitochondria] + PPi [mitochondria]
   Genes: HSD17B10

72. (No3)
   2.3837e-06 prot_P40939 [extracellular] + pmet_HMR_6448 [mitochondria] => 9-carboxy-gamma-tocotrienol [mitochondria] + acetyl-CoA [mitochondria] + AMP [mitochondria] + H2O2 [mitochondria] + NADH [mitochondria] + PPi [mitochondria]
   Genes: HADHA

73. (No4)
   12.8601 prot_O15254 [extracellular] + pmet_HMR_6448 [mitochondria] => 9-carboxy-gamma-tocotrienol [mitochondria] + acetyl-CoA [mitochondria] + AMP [mitochondria] + H2O2 [mitochondria] + NADH [mitochondria] + PPi [mitochondria]
   Genes: ACOX3

74. (No5)
   8.4175e-07 prot_O00154 [extracellular] + pmet_HMR_6448 [mitochondria] => 9-carboxy-gamma-tocotrienol [mitochondria] + acetyl-CoA [mitochondria] + AMP [mitochondria] + H2O2 [mitochondria] + NADH [mitochondria] + PPi [mitochondria]
   Genes: ACOT7

75. (No6)
   1.5964e-07 prot_O14734 [extracellular] + pmet_HMR_6448 [mitochondria] => 9-carboxy-gamma-tocotrienol [mitochondria] + acetyl-CoA [mitochondria] + AMP [mitochondria] + H2O2 [mitochondria] + NADH [mitochondria] + PPi [mitochondria]
   Genes: ACOT8

76. (No7)
   6.4094e-05 prot_Q16698 [extracellular] + pmet_HMR_6448 [mitochondria] => 9-carboxy-gamma-tocotrienol [mitochondria] + acetyl-CoA [mitochondria] + AMP [mitochondria] + H2O2 [mitochondria] + NADH [mitochondria] + PPi [mitochondria]
   Genes: DECR1

77. (No8)
   8.4175e-07 prot_P49753 [extracellular] + pmet_HMR_6448 [mitochondria] => 9-carboxy-gamma-tocotrienol [mitochondria] + acetyl-CoA [mitochondria] + AMP [mitochondria] + H2O2 [mitochondria] + NADH [mitochondria] + PPi [mitochondria]
   Genes: ACOT2

78. (No9)
   4.9017e-08 prot_P30084 [extracellular] + pmet_HMR_6448 [mitochondria] => 9-carboxy-gamma-tocotrienol [mitochondria] + acetyl-CoA [mitochondria] + AMP [mitochondria] + H2O2 [mitochondria] + NADH [mitochondria] + PPi [mitochondria]
   Genes: ECHS1

79. (No10)
   4.6296e-05 prot_Q6PCB7 [extracellular] + pmet_HMR_6448 [mitochondria] => 9-carboxy-gamma-tocotrienol [mitochondria] + acetyl-CoA [mitochondria] + AMP [mitochondria] + H2O2 [mitochondria] + NADH [mitochondria] + PPi [mitochondria]
   Genes: SLC27A1

80. (No11)
   1.4172e-06 prot_P51659 [extracellular] + pmet_HMR_6448 [mitochondria] => 9-carboxy-gamma-tocotrienol [mitochondria] + acetyl-CoA [mitochondria] + AMP [mitochondria] + H2O2 [mitochondria] + NADH [mitochondria] + PPi [mitochondria]
   Genes: HSD17B4

81. (No12)
   1.8769e-05 prot_P55084 [extracellular] + pmet_HMR_6448 [mitochondria] => 9-carboxy-gamma-tocotrienol [mitochondria] + acetyl-CoA [mitochondria] + AMP [mitochondria] + H2O2 [mitochondria] + NADH [mitochondria] + PPi [mitochondria]
   Genes: HADHB

82. (No13)
   1.5288e-07 prot_Q16836 [extracellular] + pmet_HMR_6448 [mitochondria] => 9-carboxy-gamma-tocotrienol [mitochondria] + acetyl-CoA [mitochondria] + AMP [mitochondria] + H2O2 [mitochondria] + NADH [mitochondria] + PPi [mitochondria]
   Genes: HADH

83. (No14)
   4.6296e-05 prot_Q4L235 [extracellular] + pmet_HMR_6448 [mitochondria] => 9-carboxy-gamma-tocotrienol [mitochondria] + acetyl-CoA [mitochondria] + AMP [mitochondria] + H2O2 [mitochondria] + NADH [mitochondria] + PPi [mitochondria]
   Genes: AASDH

84. (No15)
   12.8601 prot_Q15067 [extracellular] + pmet_HMR_6448 [mitochondria] => 9-carboxy-gamma-tocotrienol [mitochondria] + acetyl-CoA [mitochondria] + AMP [mitochondria] + H2O2 [mitochondria] + NADH [mitochondria] + PPi [mitochondria]
   Genes: ACOX1

85. (No16)
   4.6296e-05 prot_Q96CM8 [extracellular] + pmet_HMR_6448 [mitochondria] => 9-carboxy-gamma-tocotrienol [mitochondria] + acetyl-CoA [mitochondria] + AMP [mitochondria] + H2O2 [mitochondria] + NADH [mitochondria] + PPi [mitochondria]
   Genes: ACSF2

86. (No17)
   4.6296e-05 prot_Q6P1M0 [extracellular] + pmet_HMR_6448 [mitochondria] => 9-carboxy-gamma-tocotrienol [mitochondria] + acetyl-CoA [mitochondria] + AMP [mitochondria] + H2O2 [mitochondria] + NADH [mitochondria] + PPi [mitochondria]
   Genes: SLC27A4

87. (No18)
   1.8769e-05 prot_P42765 [extracellular] + pmet_HMR_6448 [mitochondria] => 9-carboxy-gamma-tocotrienol [mitochondria] + acetyl-CoA [mitochondria] + AMP [mitochondria] + H2O2 [mitochondria] + NADH [mitochondria] + PPi [mitochondria]
   Genes: ACAA2

88. (No19)
   1.0175e-05 prot_P42126 [extracellular] + pmet_HMR_6448 [mitochondria] => 9-carboxy-gamma-tocotrienol [mitochondria] + acetyl-CoA [mitochondria] + AMP [mitochondria] + H2O2 [mitochondria] + NADH [mitochondria] + PPi [mitochondria]
   Genes: ECI1

89. (No20)
   4.6296e-05 prot_Q4G176 [extracellular] + pmet_HMR_6448 [mitochondria] => 9-carboxy-gamma-tocotrienol [mitochondria] + acetyl-CoA [mitochondria] + AMP [mitochondria] + H2O2 [mitochondria] + NADH [mitochondria] + PPi [mitochondria]
   Genes: ACSF3

90. (No21)
   8.4175e-07 prot_Q86TX2 [extracellular] + pmet_HMR_6448 [mitochondria] => 9-carboxy-gamma-tocotrienol [mitochondria] + acetyl-CoA [mitochondria] + AMP [mitochondria] + H2O2 [mitochondria] + NADH [mitochondria] + PPi [mitochondria]
   Genes: ACOT1

91. (No22)
   1.0175e-05 prot_O75521 [extracellular] + pmet_HMR_6448 [mitochondria] => 9-carboxy-gamma-tocotrienol [mitochondria] + acetyl-CoA [mitochondria] + AMP [mitochondria] + H2O2 [mitochondria] + NADH [mitochondria] + PPi [mitochondria]
   Genes: ECI2

92. (No23)
   4.5612e-06 prot_Q9UHK6 [extracellular] + pmet_HMR_6448 [mitochondria] => 9-carboxy-gamma-tocotrienol [mitochondria] + acetyl-CoA [mitochondria] + AMP [mitochondria] + H2O2 [mitochondria] + NADH [mitochondria] + PPi [mitochondria]
   Genes: AMACR

93. (No24)
   6.4094e-05 prot_Q9NUI1 [extracellular] + pmet_HMR_6448 [mitochondria] => 9-carboxy-gamma-tocotrienol [mitochondria] + acetyl-CoA [mitochondria] + AMP [mitochondria] + H2O2 [mitochondria] + NADH [mitochondria] + PPi [mitochondria]
   Genes: DECR2

94. HMR_6470
   13-carboxy-gamma-tocopherol + ATP + CoA + H+ + H2O + NAD+ + O2 => 11-carboxy-gamma-chromanol + AMP + H2O2 + NADH + PPi + propanoyl-CoA  (mitochondria)

95. (arm)
   11-carboxy-gamma-chromanol + ATP + CoA + H+ + H2O + NAD+ + O2 => pmet_HMR_6471  (mitochondria)
   Genes: ACAA1 or HSD17B10 or HADHA or ACOX3 or ACOT7 or ACOT8 or ACOT2 or ECHS1 or SLC27A1 or HSD17B4 or HADHB or HADH or AASDH or ACOX1 or ACSF2 or SLC27A4 or ACAA2 or ACSF3 or ACOT1 or AMACR

96. (No1)
   1.8769e-05 prot_P09110 [extracellular] + pmet_HMR_6471 [mitochondria] => 9-carboxy-gamma-chromanol [mitochondria] + acetyl-CoA [mitochondria] + AMP [mitochondria] + H2O2 [mitochondria] + NADH [mitochondria] + PPi [mitochondria]
   Genes: ACAA1

97. (arm)
   9-carboxy-gamma-chromanol + ATP + CoA + H+ + H2O + NAD+ + O2 => pmet_HMR_6472  (mitochondria)
   Genes: ACAA1 or HSD17B10 or HADHA or ACOX3 or ACOT7 or ACOT8 or ACOT2 or ECHS1 or SLC27A1 or HSD17B4 or HADHB or HADH or AASDH or ACOX1 or ACSF2 or SLC27A4 or ACAA2 or ACSF3 or ACOT1 or AMACR

98. (No1)
   1.8769e-05 prot_P09110 [extracellular] + pmet_HMR_6472 [mitochondria] => 7-carboxy-gamma-chromanol [mitochondria] + AMP [mitochondria] + H2O2 [mitochondria] + NADH [mitochondria] + PPi [mitochondria] + propanoyl-CoA [mitochondria]
   Genes: ACAA1

99. (arm)
   7-carboxy-gamma-chromanol + ATP + CoA + H+ + H2O + NAD+ + O2 => pmet_HMR_6473  (mitochondria)
   Genes: ACAA1 or HSD17B10 or HADHA or ACOX3 or ACOT7 or ACOT8 or ACOT2 or ECHS1 or SLC27A1 or HSD17B4 or HADHB or HADH or AASDH or ACOX1 or ACSF2 or SLC27A4 or ACAA2 or ACSF3 or ACOT1 or AMACR

100. (No1)
   1.8769e-05 prot_P09110 [extracellular] + pmet_HMR_6473 [mitochondria] => 5-carboxy-gamma-chromanol [mitochondria] + acetyl-CoA [mitochondria] + AMP [mitochondria] + H2O2 [mitochondria] + NADH [mitochondria] + PPi [mitochondria]
   Genes: ACAA1

101. (No2)
   1.5288e-07 prot_Q99714 [extracellular] + pmet_HMR_6473 [mitochondria] => 5-carboxy-gamma-chromanol [mitochondria] + acetyl-CoA [mitochondria] + AMP [mitochondria] + H2O2 [mitochondria] + NADH [mitochondria] + PPi [mitochondria]
   Genes: HSD17B10

102. (No3)
   2.3837e-06 prot_P40939 [extracellular] + pmet_HMR_6473 [mitochondria] => 5-carboxy-gamma-chromanol [mitochondria] + acetyl-CoA [mitochondria] + AMP [mitochondria] + H2O2 [mitochondria] + NADH [mitochondria] + PPi [mitochondria]
   Genes: HADHA

103. (No4)
   12.8601 prot_O15254 [extracellular] + pmet_HMR_6473 [mitochondria] => 5-carboxy-gamma-chromanol [mitochondria] + acetyl-CoA [mitochondria] + AMP [mitochondria] + H2O2 [mitochondria] + NADH [mitochondria] + PPi [mitochondria]
   Genes: ACOX3

104. (No5)
   8.4175e-07 prot_O00154 [extracellular] + pmet_HMR_6473 [mitochondria] => 5-carboxy-gamma-chromanol [mitochondria] + acetyl-CoA [mitochondria] + AMP [mitochondria] + H2O2 [mitochondria] + NADH [mitochondria] + PPi [mitochondria]
   Genes: ACOT7

105. (No6)
   1.5964e-07 prot_O14734 [extracellular] + pmet_HMR_6473 [mitochondria] => 5-carboxy-gamma-chromanol [mitochondria] + acetyl-CoA [mitochondria] + AMP [mitochondria] + H2O2 [mitochondria] + NADH [mitochondria] + PPi [mitochondria]
   Genes: ACOT8

106. (No7)
   8.4175e-07 prot_P49753 [extracellular] + pmet_HMR_6473 [mitochondria] => 5-carboxy-gamma-chromanol [mitochondria] + acetyl-CoA [mitochondria] + AMP [mitochondria] + H2O2 [mitochondria] + NADH [mitochondria] + PPi [mitochondria]
   Genes: ACOT2

Subsystem: Vitamin E metabolism